One subsystem of MegaModel for ASV06060;seqs=263;samples=10 from 1 members (ModelSEED/MicrobiomeNotebooks), a genome-scale metabolic model of an organism or community that the file does not name: 8 reactions and 8 genes.
The model file names no subsystems; reactions are grouped by the subsystem or pathway that their identifiers have in BiGG, VMH, KEGG or MetaCyc, so a group may be only a fragment of its pathway.

1. adenylosuccinate lyase, EC 4.3.2.2
   (S)-2-[5-Amino-1-(5-phospho-D-ribosyl)imidazole-4-carboxamido]succinate <=> 5-Amino-1-(5-Phospho-D-ribosyl)imidazole-4-carboxamide + Fumarate  (cytosol)
   Genes: BN1242_RS07740

2. adenylsuccinate lyase, EC 4.3.2.2
   N6-(1,2-Dicarboxyethyl)-AMP <=> Fumarate + AMP  (cytosol)
   Genes: BN1242_RS07740

3. Adenylosuccinate Synthase, EC 6.3.4.4
   L-aspartate + IMP + GTP => GDP + N6-(1,2-Dicarboxyethyl)-AMP + 2 H+ + phosphate  (cytosol)

4. CTP Synthase (Glutamine), EC 6.3.4.2
   ATP + L-glutamine + H2O + UTP => ADP + CTP + L-glutamate + 2 H+ + phosphate  (cytosol)
   Genes: BN1242_RS03780

5. IMP Dehydrogenase, EC 1.1.1.205
   H2O + IMP + NAD+ => H+ + NADH + Xanthosine 5-phosphate  (cytosol)
   Genes: BN1242_RS02695

6. GMP Synthase, EC 6.3.5.2
   Xanthosine 5-phosphate + ATP + L-glutamine + H2O => AMP + L-glutamate + GMP + 2 H+ + Diphosphate  (cytosol)
   Genes: BN1242_RS05855

7. guanylate kinase (GMPdATP), EC 2.7.4.8
   dATP + GMP <=> dADP + GDP  (cytosol)

8. yUMP synthetase, EC 4.2.1.70
   alpha-D-Ribose 5-phosphate + uracil <=> Pseudouridine 5-phosphate + H2O  (cytosol)
   Genes: (BN1242_RS00330 and unknown gene) or (BN1242_RS05320 and BN1242_RS09415 and unknown genes and BN1242_RS11825 and unknown gene)

Genes: BN1242_RS07740, BN1242_RS03780, BN1242_RS05855, BN1242_RS02695, BN1242_RS00330, BN1242_RS05320, BN1242_RS09415, BN1242_RS11825

Subsystem: Purine and Pyrimidine Biosynthesis